One subsystem of AGORA2 Acinetobacter baumannii OIFC137, a genome-scale metabolic model of Acinetobacter baumannii OIFC137, version 2.01: 5 reactions and 5 genes.

1. Propanoate:CoA ligase (AMP-forming) irreversible
   ATP + H+ + Propionate → Propinol adenylate + Diphosphate  (cytosol)
   Genes: ACIN3137_RS17110

2. Propinol Adenylate:Coa Ligase (AMP-Forming) Ec:6.2.1.17 Ec:6.2.1.1
   Propinol adenylate + CoA ⇌ AMP + H+ + Propanoyl-CoA  (cytosol)
   Genes: ACIN3137_RS17110

3. ATP:(R)-Glycerate 3-Phosphotransferase Ec:2.7.1.31
   ATP + D-glycerate → 3-Phospho-D-glycerate + ADP + H+  (cytosol)
   Genes: ACIN3137_RS22430 or ACIN3137_RS13460

4. Isocitrate:NADP+ Oxidoreductase (Decarboxylating) Ec:1.1.1.42
   Isocitrate + NADP+ ⇌ oxalatosuccinate(3-) + H+ + NADPH  (cytosol)
   Genes: ACIN3137_RS12815 or ACIN3137_RS12825

5. Oxalosuccinate:NADP+ Oxidoreductase (Decarboxylating) Ec:1.1.1.42
   oxalatosuccinate(3-) + H+ → 2-Oxoglutarate + CO2  (cytosol)
   Genes: ACIN3137_RS12825 or ACIN3137_RS12815

Subsystem: Unassigned